Biosynthesis of type II polyketide products in Rhizobium tropici CIAT 899
Subsystem of Path2Models BMID000000142381, a genome-scale metabolic model of Rhizobium tropici CIAT 899. It holds 1 reaction and 5 genes.
The model assigns no subsystems; reactions are grouped by the KEGG pathway of their KEGG reaction, so a group may be only a fragment of its pathway. Arrows are two-way because the pipeline did not curate directions.

reaction | equation | compartment | EC | gene rule | PMID
FMNH2:NAD+ oxidoreductase | 2 H(+) + NADH(2-) + flavin mononucleotide ⇌ FMNH2 + NAD(+) | intracellular | 1.5.1.-, 1.5.1.29, 1.5.1.39, 1.5.1.41, 1.5.1.42 | RTCIAT899_PA00750 or RTCIAT899_PB00210 or RTCIAT899_PB02705 or RTCIAT899_PC03205 or RTCIAT899_PC05355 | -